Fructose and mannose metabolism in Enterococcus faecalis
Subsystem of 657310.3 (emmamglass/PATHGENN), a genome-scale metabolic model of Enterococcus faecalis. It holds 17 reactions and 64 genes.
The model file names no subsystems; reactions are grouped by the subsystem or pathway that their identifiers have in BiGG, VMH, KEGG or MetaCyc, so a group may be only a fragment of its pathway.
Gene identifiers with a prefix, such as efl:EF62_2770, appear to be sequence matches in KEGG and can belong to other species.

1. Protein-N(pai)-phosphohistidine:sugar N(pai)-phosphotransferase (rxn06983_c), EC 2.7.1.69
   Sorbitol + Protein N-pros-phosphohistidine <=> D-mannitol-1-phosphate + Protein histidine  (cytosol)
   Genes: efl:EF62_2770 or efs:EFS1_2707 or efl:EF62_0365 or efa:EF3305

2. D-sorbitol-6-phosphate:NAD 2-oxidoreductase (rxn15656_c), EC 1.1.1.140
   NAD + D-mannitol-1-phosphate <=> NADH + H+ + D-fructose-6-phosphate  (cytosol)
   Genes: efl:EF62_0369

3. D-Mannitol-1-Phosphate:Nad+ 5-Oxidoreductase (rxn15354_c), EC 1.1.1.140
   NAD + D-mannitol-1-phosphate <=> NADH + H+ + 6-O-phosphonato-beta-D-fructofuranose  (cytosol)
   Genes: efa:EF0413

4. D-mannose-6-phosphate aldose-ketose-isomerase (rxn32684_c), EC 5.3.1.8
   D-mannose-6-phosphate <=> 6-O-phosphonato-beta-D-fructofuranose  (cytosol)
   Genes: efl:EF62_2757

5. D-allulose-6-phosphate 3-epimerase (rxn15899_c), EC 5.1.3.-
   Allulose 6-phosphate <=> 6-O-phosphonato-beta-D-fructofuranose  (cytosol)
   Genes: ene:ENT_09090

6. ATP:D-fructose 6-phosphotransferase (rxn32658_c), EC 2.7.1.1, 2.7.1.4
   ATP + D-Fructose <=> ADP + H+ + 6-O-phosphonato-beta-D-fructofuranose  (cytosol)
   Genes: ene:ENT_06040

7. Protein-N(pai)-phosphohistidine:sugar N(pai)-phosphotransferase (rxn06348_c), EC 2.7.1.69
   D-Fructose + Protein N-pros-phosphohistidine <=> D-fructose-1-phosphate + Protein histidine  (cytosol)
   Genes: efl:EF62_2586 or efa:EF0695 or efl:EF62_1897 or efl:EF62_2585 or efa:EF0694 or efl:EF62_2587 or crn:CAR_c23180 or ene:ENT_09070 or ene:ENT_09080

8. D-Fructose 1-phosphate D-glyceraldehyde-3-phosphate-lyase (rxn38459_c), EC 4.1.2.13
   D-fructose-1-phosphate <=> D-Glyceraldehyde + Glycerone-phosphate  (cytosol)
   Genes: efa:EF1167

9. L-Rhamnulose-1-phosphate lactaldehyde-lyase (rxn01621_c), EC 4.1.2.19
   L-Rhamnulose 1-phosphate <=> L-Lactaldehyde + Glycerone-phosphate  (cytosol)
   Genes: efi:OG1RF_10321

10. Fructose-1-Phosphate Kinase (rxn30019_c), EC 2.7.1.56
   ATP + D-fructose-1-phosphate <=> ADP + H+ + D-fructose-1,6-bisphosphate  (cytosol)
   Genes: efa:EF0693 or efa:EF0718

11. Protein-N(pai)-phosphohistidine:sugar N(pai)-phosphotransferase (rxn15351_c), EC 2.7.1.69
   beta-D-Mannose + Protein N-pros-phosphohistidine <=> D-mannose-6-phosphate + Protein histidine  (cytosol)
   Genes: bcir:C2I06_15405 or efa:EF0021 or efa:EF0022 or efs:EFS1_0017 or efa:EF3213 or efa:EF1801 or efa:EF3138 or efc:EFAU004_01498 or bcir:C2I06_15495 or efa:EF1802 or ene:ENT_25290 or efa:EF3136 or tto:Thethe_01739 or ssb:SSUBM407_0391 or efi:OG1RF_10549 or efa:EF0815 or lca:LSEI_2776 or efa:EF1803 or efa:EF3212 or ene:ENT_25340 or bcl:ABC4073 or efa:EF0816 or lpq:AF91_15385 or ssob:DK181_06865 or lzh:D1B17_12095 or ctyk:CTK_C03120 or lros:LROSL1_0756 or efi:OG1RF_10019 or tto:Thethe_01740 or efa:EF3139 or efa:EF3210 or efa:EF0455

12. D-Mannose 6-phosphate 1,6-phosphomutase (rxn32754_c), EC 5.4.2.8
   D-Mannose1-phosphate <=> D-mannose-6-phosphate  (cytosol)
   Genes: efa:EF0677

13. Protein-N(pai)-phosphohistidine:sugar N(pai)-phosphotransferase (rxn06578_c), EC 2.7.1.69
   L-Sorbose + Protein N-pros-phosphohistidine <=> L-Sorbose 1P + Protein histidine  (cytosol)
   Genes: cdy:F3K33_23370

14. Protein-N(pai)-phosphohistidine:sugar N(pai)-phosphotransferase (rxn06224_c), EC 2.7.1.69
   D-Mannitol + Protein N-pros-phosphohistidine <=> 1-O-phosphonato-D-mannitol + Protein histidine  (cytosol)
   Genes: efs:EFS1_0291 or ene:ENT_25820 or efa:EF0412 or dat:HRM2_08670 or efa:EF0408

15. Mannose-1-Phosphate Guanylyltransferase (rxn33633_c), EC 2.7.7.13
   GTP + D-Mannose1-phosphate => PPi + GDP-mannose  (cytosol)
   Genes: ful:C4N20_04100

16. L-Rhamnose ketol-isomerase (rxn15338_c), EC 5.3.1.14
   alpha-L-Rhamnose <=> L-Rhamnulose  (cytosol)
   Genes: ene:ENT_25550

17. ATP:L-rhamnulose 1-phosphotransferase (rxn02161_c), EC 2.7.1.5
   L-Rhamnulose + ATP <=> ADP + H+ + L-Rhamnulose 1-phosphate  (cytosol)
   Genes: efs:EFS1_0313